AGORA 1.03 Listeria monocytogenes FSL R2-561: Nucleotide salvage pathway
Organism: Listeria monocytogenes FSL R2-561
4 reactions and 5 genes.

1. Adenine Phosphoribosyltransferase (ADPT), EC 2.4.2.7, 2.4.2.8
   Adenine + 5-Phospho-alpha-D-ribose 1-diphosphate => AMP + Diphosphate  (cytosol)
   Genes: 393126.8.peg.1604

2. Guanine Phosphoribosyltransferase (GUAPRT), EC 2.4.2.22, 2.4.2.7, 2.4.2.8
   Guanine + 5-Phospho-alpha-D-ribose 1-diphosphate => GMP + Diphosphate  (cytosol)
   Genes: 393126.8.peg.221

3. Hypoxanthine Phosphoribosyltransferase (Hypoxanthine) (HXPRT), EC 2.4.2.8
   Hypoxanthine + 5-Phospho-alpha-D-ribose 1-diphosphate => IMP + Diphosphate  (cytosol)
   Genes: 393126.8.peg.221

4. uracil phosphoribosyltransferase (UPPRT), EC 2.4.2.9
   5-Phospho-alpha-D-ribose 1-diphosphate + uracil => Diphosphate + UMP  (cytosol)
   Genes: (393126.8.peg.2628 or 393126.8.peg.1926 or 393126.8.peg.2629) and 393126.8.peg.1926